Lactobacillus rhamnosus GG ATCC 53103 (Tjmoutinho/Lactobacillus): Retinol metabolism
Organism: Lacticaseibacillus rhamnosus GG
4 reactions and 3 genes.
The model file names no subsystems; reactions are grouped by the subsystem or pathway that their identifiers have in BiGG, VMH, KEGG or MetaCyc, so a group may be only a fragment of its pathway.

1. Palmitoyl-CoA:retinol O-acyltransferase (rxn01701_c), EC 2.3.1.76
   Palmitoyl-CoA + Retinol <=> CoA + Retinol palmitate  (cytosol)
   Genes: 568703_._30_._peg_._950

2. Acyl-CoA:retinol O-acyltransferase (rxn06160_c), EC 2.3.1.76
   Retinol + Acyl-CoA <=> CoA + H+ + Retinyl ester  (cytosol)
   Genes: 568703_._30_._peg_._950

3. Retinol:NAD+ oxidoreductase (rxn01530_c), EC 1.1.1.1, 1.1.1.105
   NAD + Retinol <=> NADH + H+ + Retinal  (cytosol)
   Genes: 568703_._30_._peg_._2708 or 568703_._30_._peg_._764

4. Palmitoyl-CoA:retinol O-acyltransferase (rxn11892_c), EC 2.3.1.76
   Palmitoyl-CoA + 11-cis-Retinol <=> CoA + 11-cis-Retinyl palmitate  (cytosol)
   Genes: 568703_._30_._peg_._950

Genes: 568703_._30_._peg_._950, 568703_._30_._peg_._2708, 568703_._30_._peg_._764